Biosynthesis of secondary metabolites - Aulosira laxa (part 2 of 3)
KEGG pathway alax01110
Organism: Aulosira laxa (Prokaryotes > Bacteria > Cyanobacteriota > Aulosira)
Projected from a reference pathway through KEGG orthologs, so not all of it need apply to this organism.

[Histidine biosynthesis, PRPP => histidine (module M00026, partly present)]
10. L-Histidinal <=> L-Histidine. L-Histidinal + H2O + NAD+ <=> L-Histidine + NADH + H+ (R01163, EC 1.1.1.23). Catalysed by histidinol dehydrogenase: NIES50_34090, hisD.

[Valine/isoleucine biosynthesis, pyruvate => valine / 2-oxobutanoate => isoleucine (module M00019, partly present)]
1. Pyruvate <=> (S)-2-Acetolactate. (S)-2-Acetolactate + CO2 <=> 2 Pyruvate (R00226, EC 2.2.1.6). Catalysed by acetolactate synthase I/II/III large subunit: NIES50_11580, NIES50_20630; acetolactate synthase I/III small subunit: ilvH (NIES50_29190).
2. (S)-2-Acetolactate <=> 3-Hydroxy-3-methyl-2-oxobutanoic acid (R05071, EC 1.1.1.86). Catalysed by ketol-acid reductoisomerase: NIES50_52550.
3. 3-Hydroxy-3-methyl-2-oxobutanoic acid <=> (R)-2,3-Dihydroxy-3-methylbutanoate. (R)-2,3-Dihydroxy-3-methylbutanoate + NADP+ <=> 3-Hydroxy-3-methyl-2-oxobutanoic acid + NADPH + H+ (R04440, EC 1.1.1.86). Catalysed by ketol-acid reductoisomerase: NIES50_52550.
* Alternative to steps 2-3: (S)-2-Acetolactate => (R)-2,3-Dihydroxy-3-methylbutanoate. (R)-2,3-Dihydroxy-3-methylbutanoate + NADP+ <=> (S)-2-Acetolactate + NADPH + H+ (R04439, EC 1.1.1.86). Catalysed by ketol-acid reductoisomerase: NIES50_52550.
4. (R)-2,3-Dihydroxy-3-methylbutanoate <=> 3-Methyl-2-oxobutanoic acid. (R)-2,3-Dihydroxy-3-methylbutanoate <=> 3-Methyl-2-oxobutanoic acid + H2O (R04441, EC 4.2.1.9). Catalysed by dihydroxy-acid dehydratase: NIES50_24380, NIES50_43130.
5. 3-Methyl-2-oxobutanoic acid <=> L-Valine. Reaction R01214. No gene is listed for this step.
6. New starting compound: 2-Oxobutanoate <=> (S)-2-Aceto-2-hydroxybutanoate. Pyruvate + 2-Oxobutanoate <=> (S)-2-Aceto-2-hydroxybutanoate + CO2 (R08648, EC 2.2.1.6). Catalysed by acetolactate synthase I/II/III large subunit: NIES50_11580, NIES50_20630; acetolactate synthase I/III small subunit: ilvH.
7. (S)-2-Aceto-2-hydroxybutanoate <=> (R)-3-Hydroxy-3-methyl-2-oxopentanoate (R05069, EC 1.1.1.86). Catalysed by ketol-acid reductoisomerase: NIES50_52550.
8. (R)-3-Hydroxy-3-methyl-2-oxopentanoate <=> (R)-2,3-Dihydroxy-3-methylpentanoate. (R)-2,3-Dihydroxy-3-methylpentanoate + NADP+ <=> (R)-3-Hydroxy-3-methyl-2-oxopentanoate + NADPH + H+ (R05068, EC 1.1.1.86). Catalysed by ketol-acid reductoisomerase: NIES50_52550.
9. (R)-2,3-Dihydroxy-3-methylpentanoate <=> (S)-3-Methyl-2-oxopentanoic acid. (R)-2,3-Dihydroxy-3-methylpentanoate <=> (S)-3-Methyl-2-oxopentanoic acid + H2O (R05070, EC 4.2.1.9). Catalysed by dihydroxy-acid dehydratase: NIES50_24380, NIES50_43130.
10. (S)-3-Methyl-2-oxopentanoic acid <=> L-Isoleucine. Reaction R02199. No gene is listed for this step.

[Riboflavin biosynthesis, plants and bacteria, GTP => riboflavin/FMN/FAD (module M00125, partly present)]
1. GTP <=> 2,5-Diamino-6-(5-phospho-D-ribosylamino)pyrimidin-4(3H)-one. GTP + 4 H2O <=> Formate + 2,5-Diamino-6-(5-phospho-D-ribosylamino)pyrimidin-4(3H)-one + 2 Orthophosphate (R00425, EC 3.5.4.25). Catalysed by 3,4-dihydroxy 2-butanone 4-phosphate synthase / GTP cyclohydrolase II: NIES50_10710.
2. 2,5-Diamino-6-(5-phospho-D-ribosylamino)pyrimidin-4(3H)-one <=> 5-Amino-6-(5'-phosphoribosylamino)uracil. 2,5-Diamino-6-(5-phospho-D-ribosylamino)pyrimidin-4(3H)-one + H2O <=> 5-Amino-6-(5'-phosphoribosylamino)uracil + Ammonia (R03459, EC 3.5.4.26). Catalysed by diaminohydroxyphosphoribosylaminopyrimidine deaminase / 5-amino-6-(5-phosphoribosylamino)uracil reductase: NIES50_28690.
3. 5-Amino-6-(5'-phosphoribosylamino)uracil <=> 5-Amino-6-(5'-phospho-D-ribitylamino)uracil. 5-Amino-6-(5'-phospho-D-ribitylamino)uracil + NADP+ <=> 5-Amino-6-(5'-phosphoribosylamino)uracil + NADPH + H+ (R03458, EC 1.1.1.193). Catalysed by diaminohydroxyphosphoribosylaminopyrimidine deaminase / 5-amino-6-(5-phosphoribosylamino)uracil reductase: NIES50_28690.
4. 5-Amino-6-(5'-phospho-D-ribitylamino)uracil <=> 5-Amino-6-(1-D-ribitylamino)uracil. Reaction R07280. No gene is listed for this step.
5. New starting compound: D-Ribulose 5-phosphate <=> L-3,4-Dihydroxybutan-2-one 4-phosphate. D-Ribulose 5-phosphate <=> L-3,4-Dihydroxybutan-2-one 4-phosphate + Formate (R07281, EC 4.1.99.12). Catalysed by 3,4-dihydroxy 2-butanone 4-phosphate synthase / GTP cyclohydrolase II: NIES50_10710.
6. 5-Amino-6-(1-D-ribitylamino)uracil + L-3,4-Dihydroxybutan-2-one 4-phosphate <=> 6,7-Dimethyl-8-(D-ribityl)lumazine. 5-Amino-6-(1-D-ribitylamino)uracil + L-3,4-Dihydroxybutan-2-one 4-phosphate <=> 6,7-Dimethyl-8-(D-ribityl)lumazine + 2 H2O + Orthophosphate (R04457, EC 2.5.1.78). Catalysed by 6,7-dimethyl-8-ribityllumazine synthase: NIES50_15100.
7. 6,7-Dimethyl-8-(D-ribityl)lumazine <=> Riboflavin. 2 6,7-Dimethyl-8-(D-ribityl)lumazine <=> Riboflavin + 5-Amino-6-(1-D-ribitylamino)uracil (R00066, EC 2.5.1.9). Catalysed by riboflavin synthase: NIES50_31190.
8. Riboflavin <=> FMN. ATP + Riboflavin <=> ADP + FMN (R00549, EC 2.7.1.26). Catalysed by riboflavin kinase / FMN adenylyltransferase: NIES50_39070.
9. FMN <=> FAD. ATP + FMN <=> Diphosphate + FAD (R00161, EC 2.7.7.2). Catalysed by riboflavin kinase / FMN adenylyltransferase: NIES50_39070.

[Shikimate pathway, phosphoenolpyruvate + erythrose-4P => chorismate (module M00022, partly present)]
1. Phosphoenolpyruvate + D-Erythrose 4-phosphate <=> 2-Dehydro-3-deoxy-D-arabino-heptonate 7-phosphate. Phosphoenolpyruvate + D-Erythrose 4-phosphate + H2O <=> 2-Dehydro-3-deoxy-D-arabino-heptonate 7-phosphate + Orthophosphate (R01826, EC 2.5.1.54). Catalysed by 3-deoxy-7-phosphoheptulonate synthase: NIES50_42190; 3-deoxy-7-phosphoheptulonate synthase: NIES50_35600, NIES50_54700.
2. 2-Dehydro-3-deoxy-D-arabino-heptonate 7-phosphate <=> 3-Dehydroquinate. 2-Dehydro-3-deoxy-D-arabino-heptonate 7-phosphate <=> 3-Dehydroquinate + Orthophosphate (R03083, EC 4.2.3.4). Catalysed by 3-dehydroquinate synthase: NIES50_65770.
3. 3-Dehydroquinate <=> 3-Dehydroshikimate. 3-Dehydroquinate <=> 3-Dehydroshikimate + H2O (R03084, EC 4.2.1.10). Catalysed by 3-dehydroquinate dehydratase II: NIES50_27080.
4. 3-Dehydroshikimate <=> Shikimate. Reaction R02413. No gene is listed for this step.
5. Shikimate <=> Shikimate 3-phosphate. ATP + Shikimate <=> ADP + Shikimate 3-phosphate (R02412, EC 2.7.1.71). Catalysed by shikimate kinase: NIES50_13620.
6. Shikimate 3-phosphate <=> 5-O-(1-Carboxyvinyl)-3-phosphoshikimate. Phosphoenolpyruvate + Shikimate 3-phosphate <=> Orthophosphate + 5-O-(1-Carboxyvinyl)-3-phosphoshikimate (R03460, EC 2.5.1.19). Catalysed by 3-phosphoshikimate 1-carboxyvinyltransferase: NIES50_07820.
7. 5-O-(1-Carboxyvinyl)-3-phosphoshikimate <=> Chorismate. 5-O-(1-Carboxyvinyl)-3-phosphoshikimate <=> Chorismate + Orthophosphate (R01714, EC 4.2.3.5). Catalysed by chorismate synthase: NIES50_24290.

[Glyoxylate cycle (module M00012, partly present)]
1. Acetyl-CoA + Oxaloacetate <=> Citrate. Citrate + CoA <=> Acetyl-CoA + H2O + Oxaloacetate (R00351, EC 2.3.3.5). Catalysed by 2-methylcitrate synthase: gltA (NIES50_43310).
2. Citrate <=> cis-Aconitate. Citrate <=> cis-Aconitate + H2O (R01325, EC 4.2.1.3). Catalysed by aconitate hydratase 2 / 2-methylisocitrate dehydratase: NIES50_64170.
3. cis-Aconitate <=> Isocitrate. Isocitrate <=> cis-Aconitate + H2O (R01900, EC 4.2.1.3). Catalysed by aconitate hydratase 2 / 2-methylisocitrate dehydratase: NIES50_64170.
4. Isocitrate <=> Glyoxylate. Reaction R00479. No gene is listed for this step.
5. Acetyl-CoA + Glyoxylate => (S)-Malate. Reaction R00472 or R00473 then R10612. No gene is listed for this step.
6. (S)-Malate <=> Oxaloacetate. (S)-Malate + NAD+ <=> Oxaloacetate + NADH + H+ (R00342, EC 1.1.1.37). Catalysed by malate dehydrogenase: NIES50_33040.

[Pantothenate biosynthesis, valine/L-aspartate => pantothenate (module M00119, partly present)]
1. L-Valine <=> 3-Methyl-2-oxobutanoic acid. Reaction R01214. No gene is listed for this step.
2. 3-Methyl-2-oxobutanoic acid <=> 2-Dehydropantoate. 5,10-Methylenetetrahydrofolate + 3-Methyl-2-oxobutanoic acid + H2O <=> Tetrahydrofolate + 2-Dehydropantoate (R01226, EC 2.1.2.11). Catalysed by 3-methyl-2-oxobutanoate hydroxymethyltransferase: NIES50_15860.
3. 2-Dehydropantoate <=> (R)-Pantoate. (R)-Pantoate + NADP+ <=> 2-Dehydropantoate + NADPH + H+ (R02472, EC 1.1.1.169). Catalysed by 2-dehydropantoate 2-reductase: NIES50_57850.
4. New starting compound: L-Aspartate <=> beta-Alanine. L-Aspartate <=> beta-Alanine + CO2 (R00489, EC 4.1.1.11). Catalysed by aspartate 1-decarboxylase: NIES50_01080.
5. (R)-Pantoate + beta-Alanine <=> Pantothenate. ATP + (R)-Pantoate + beta-Alanine <=> AMP + Diphosphate + Pantothenate (R02473, EC 6.3.2.1). Catalysed by pantoate ligase / CMP/dCMP kinase: NIES50_51270.

[Phenylalanine biosynthesis, chorismate => phenylpyruvate => phenylalanine (module M00024, partly present)]
1. Chorismate <=> Prephenate (R01715, EC 5.4.99.5). Catalysed by chorismate mutase: NIES50_04830; chorismate mutase: NIES50_16930.
2. Prephenate <=> Phenylpyruvate. Prephenate <=> Phenylpyruvate + H2O + CO2 (R01373, EC 4.2.1.51). Catalysed by prephenate dehydratase: NIES50_28960.
3. Phenylpyruvate <=> L-Phenylalanine. L-Phenylalanine + 2-Oxoglutarate <=> Phenylpyruvate + L-Glutamate (R00694, EC 2.6.1.1, 2.6.1.9). Catalysed by aspartate aminotransferase: NIES50_60610; histidinol-phosphate aminotransferase: NIES50_13030, NIES50_52200.

[Further reactions]
* trans,trans-Farnesyl diphosphate <=> Presqualene diphosphate. 2 trans,trans-Farnesyl diphosphate <=> Diphosphate + Presqualene diphosphate (R00702, EC 2.5.1.21). Catalysed by farnesyl-diphosphate farnesyltransferase: NIES50_52430.
* Presqualene diphosphate <=> Squalene. Presqualene diphosphate + NADPH + H+ <=> Diphosphate + Squalene + NADP+ (R02872, EC 2.5.1.21). Catalysed by farnesyl-diphosphate farnesyltransferase: NIES50_52430.
* trans-Anhydromevalonate 5-phosphate <=> Isopentenyl phosphate. trans-Anhydromevalonate 5-phosphate <=> Isopentenyl phosphate + CO2 (R12895, EC 4.1.1.126). Catalysed by flavin prenyltransferase: NIES50_13660.
* Chorismate <=> 4-Hydroxybenzoate. 4-Hydroxybenzoate + Pyruvate <=> Chorismate (R01302, EC 4.1.3.40). Catalysed by chorismate lyase: NIES50_01780.
* 4-Hydroxybenzoate + all-trans-Polyprenyl diphosphate <=> 4-Hydroxy-3-polyprenylbenzoate. all-trans-Polyprenyl diphosphate + 4-Hydroxybenzoate <=> 4-Hydroxy-3-polyprenylbenzoate + Diphosphate (R05000, EC 2.5.1.39). Catalysed by 4-hydroxybenzoate polyprenyltransferase: ubiA_1 (NIES50_14800).
* 4-Hydroxy-3-polyprenylbenzoate <=> 2-Polyprenylphenol. 2-Polyprenylphenol + CO2 <=> 4-Hydroxy-3-polyprenylbenzoate (R04985, EC 4.1.1.98). Catalysed by 4-hydroxy-3-polyprenylbenzoate decarboxylase: NIES50_35210; flavin prenyltransferase: NIES50_13660.
* 2-Polyprenyl-6-methoxyphenol <=> 2-Methoxy-6-all-trans-polyprenyl-1,4-benzoquinol. 2-Polyprenyl-6-methoxyphenol + Oxygen <=> 2-Methoxy-6-all-trans-polyprenyl-1,4-benzoquinol + H2O (R12658, EC 1.14.13.-). Catalysed by 2-octaprenyl-6-methoxyphenol hydroxylase: NIES50_33870.
* D-Fructose 6-phosphate <=> D-Mannose 6-phosphate. D-Mannose 6-phosphate <=> D-Fructose 6-phosphate (R00772, EC 5.3.1.8). Catalysed by mannose-6-phosphate isomerase: NIES50_29040, NIES50_66480.
* D-Mannose 6-phosphate <=> D-Mannose 1-phosphate (R01818, EC 5.4.2.8). Catalysed by mannose-1-phosphate guanylyltransferase / phosphomannomutase: NIES50_19810.
* D-Mannose 1-phosphate <=> GDP-mannose. GTP + D-Mannose 1-phosphate <=> Diphosphate + GDP-mannose (R00885, EC 2.7.7.13). Catalysed by mannose-1-phosphate guanylyltransferase: NIES50_04860; mannose-1-phosphate guanylyltransferase / phosphomannomutase: NIES50_19810.
* Isopenicillin N <=> Penicillin N (R04147, EC 5.1.1.17). Catalysed by isopenicillin-N epimerase: NIES50_31850.
* Uroporphyrinogen III <=> Precorrin 2. 2 S-Adenosyl-L-methionine + Uroporphyrinogen III <=> 2 S-Adenosyl-L-homocysteine + Precorrin 2 (R03194, EC 2.1.1.107). Catalysed by uroporphyrin-III C-methyltransferase: NIES50_61740; uroporphyrinogen III methyltransferase / synthase: NIES50_25340.
* Anthraniloyl-CoA <=> 2-Methylquinolin-4-ol. Anthraniloyl-CoA + 2 Malonyl-CoA <=> 2-Methylquinolin-4-ol + 3 CO2 + 3 CoA (R12049, EC 2.3.1.-). Catalysed by acyl carrier protein: NIES50_04020.
* Indoleglycerol phosphate <=> Indole. Indoleglycerol phosphate <=> Indole + D-Glyceraldehyde 3-phosphate (R02340, EC 4.2.1.20). Catalysed by tryptophan synthase alpha chain: NIES50_14570; tryptophan synthase beta chain: trpB.
* L-Methionine <=> S-Adenosyl-L-methionine. Orthophosphate + Diphosphate + S-Adenosyl-L-methionine <=> ATP + L-Methionine + H2O (R00177, EC 2.5.1.6). Catalysed by S-adenosylmethionine synthetase: NIES50_21620.
* L-4-Hydroxyphenylglycine + L-Arginine + L-Serine <=> Nocardicin G. 5 ATP + 3 L-4-Hydroxyphenylglycine + L-Arginine + L-Serine + H2O <=> 5 AMP + 5 Diphosphate + Nocardicin G + L-4-Hydroxyphenylglycyl-L-arginine (R10880). Catalysed by MbtH protein: NIES50_68460.
* L-Tryptophan <=> Tryptamine. L-Tryptophan <=> Tryptamine + CO2 (R00685, EC 4.1.1.105, 4.1.1.28). Catalysed by aromatic-L-amino-acid/L-tryptophan decarboxylase: NIES50_58580.
* beta-Carotene <=> Echinenone. beta-Carotene + 2 Reduced acceptor + 2 Oxygen <=> Echinenone + 2 Acceptor + 3 H2O (R05345, EC 1.14.99.63). Catalysed by beta-carotene/zeaxanthin 4-ketolase: NIES50_22160, NIES50_54250.
* Echinenone <=> Canthaxanthin. Echinenone + 2 Reduced acceptor + 2 Oxygen <=> Canthaxanthin + 2 Acceptor + 3 H2O (R07563, EC 1.14.99.63). Catalysed by beta-carotene/zeaxanthin 4-ketolase: NIES50_22160, NIES50_54250.
* L-Arogenate <=> L-Tyrosine. L-Arogenate + NADP+ <=> L-Tyrosine + CO2 + NADPH + H+ (R00733, EC 1.3.1.78). Catalysed by arogenate dehydrogenase (NADP+): NIES50_35520.
* L-Arogenate <=> L-Phenylalanine. L-Arogenate <=> L-Phenylalanine + H2O + CO2 (R00691, EC 4.2.1.51). Catalysed by prephenate dehydratase: NIES50_28960.
* L-Histidine => Hercynine. L-Histidine + 3 S-Adenosyl-L-methionine + H+ <=> Hercynine + 3 S-Adenosyl-L-homocysteine (R01169, EC 2.1.1.44). Catalysed by L-histidine Nalpha-methyltransferase: NIES50_51820, NIES50_57550.
* trans,trans-Farnesyl diphosphate <=> di-trans,poly-cis-Undecaprenyl diphosphate. trans,trans-Farnesyl diphosphate + 8 Isopentenyl diphosphate <=> di-trans,poly-cis-Undecaprenyl diphosphate + 8 Diphosphate (R06447, EC 2.5.1.31). Catalysed by undecaprenyl diphosphate synthase: NIES50_40900, NIES50_63870.
* trans,trans-Farnesyl diphosphate <=> (1E,4S,5E,7R)-Germacra-1(10),5-dien-11-ol. trans,trans-Farnesyl diphosphate + H2O <=> (1E,4S,5E,7R)-Germacra-1(10),5-dien-11-ol + Diphosphate (R07647, EC 4.2.3.22). Catalysed by germacradienol/geosmin synthase: NIES50_53430.
* (1E,4S,5E,7R)-Germacra-1(10),5-dien-11-ol <=> Geosmin. (1E,4S,5E,7R)-Germacra-1(10),5-dien-11-ol + H2O <=> Geosmin + Acetone (R09487, EC 4.1.99.16). Catalysed by germacradienol/geosmin synthase: NIES50_53430.
* Acyl-carrier protein + Malonyl-CoA <=> Malonyl-[acyl-carrier protein]. Malonyl-CoA + Acyl-carrier protein <=> CoA + Malonyl-[acyl-carrier protein] (R01626, EC 2.3.1.39). Catalysed by [acyl-carrier-protein] S-malonyltransferase: NIES50_08870.
* Acetyl-CoA <=> Malonyl-CoA. ATP + Acetyl-CoA + HCO3- <=> ADP + Orthophosphate + Malonyl-CoA (R00742, EC 6.4.1.2). Catalysed by acetyl-CoA carboxylase, biotin carboxylase subunit: NIES50_01760; acetyl-CoA carboxylase carboxyl transferase subunit alpha: NIES50_14960; acetyl-CoA carboxylase carboxyl transferase subunit beta: NIES50_55600; acetyl-CoA carboxylase biotin carboxyl carrier protein: NIES50_36870.
* Acetaldehyde <=> Acetate. Acetaldehyde + NAD+ + H2O <=> Acetate + NADH + H+ (R00710, EC 1.2.1.3). Catalysed by aldehyde dehydrogenase (NAD+): NIES50_19680, NIES50_44550.
* Acetate <=> Acetyl-CoA. ATP + Acetate + CoA <=> AMP + Diphosphate + Acetyl-CoA (R00235, EC 6.2.1.1). Catalysed by acetyl-CoA synthetase: NIES50_07830.
* Malonyl-CoA <=> Dodecanoyl-[acyl-carrier protein]. Malonyl-CoA + Acetyl-CoA <=> Dodecanoyl-[acyl-carrier protein] (R11671). Catalysed by 3-oxoacyl-[acyl-carrier protein] reductase: NIES50_06540, NIES50_11760, NIES50_26330, fabG (NIES50_65810), NIES50_68370; enoyl-[acyl-carrier protein] reductase I: NIES50_10500; [acyl-carrier-protein] S-malonyltransferase: NIES50_08870.
* L-Aspartate <=> Oxaloacetate. L-Aspartate + 2-Oxoglutarate <=> Oxaloacetate + L-Glutamate (R00355, EC 2.6.1.1). Catalysed by aspartate aminotransferase: NIES50_60610.
* Phosphoenolpyruvate + Glycerone <=> Pyruvate + Glycerone phosphate (R01012, EC 2.7.1.121). Catalysed by phosphoenolpyruvate---glycerone phosphotransferase subunit DhaK: NIES50_61970.
* Pyruvate <=> Phosphoenolpyruvate. ATP + Pyruvate + H2O <=> AMP + Phosphoenolpyruvate + Orthophosphate (R00199, EC 2.7.9.2). Catalysed by pyruvate, water dikinase: NIES50_07970, NIES50_16400, NIES50_22510, NIES50_64000.
* Pyruvate <=> Phosphoenolpyruvate. ATP + Pyruvate <=> ADP + Phosphoenolpyruvate (R00200, EC 2.7.1.40). Catalysed by pyruvate kinase: NIES50_16090, NIES50_23020, pykF4 (NIES50_64020).
* Pyruvate <=> Acetyl-CoA. Pyruvate + CoA + NAD+ <=> Acetyl-CoA + CO2 + NADH + H+ (R00209, EC 1.2.1.104). Catalysed by pyruvate dehydrogenase E1 component subunit alpha: NIES50_42290; pyruvate dehydrogenase E1 component subunit beta: NIES50_28330; dihydrolipoyl dehydrogenase: NIES50_31660; pyruvate dehydrogenase E2 component (dihydrolipoyllysine-residue acetyltransferase): NIES50_05270.
* Pyruvate <=> Acetyl-CoA. 2 Reduced ferredoxin + Acetyl-CoA + CO2 + 2 H+ <=> 2 Oxidized ferredoxin + Pyruvate + CoA (R01196, EC 1.2.7.1). Catalysed by pyruvate-ferredoxin/flavodoxin oxidoreductase: NIES50_11460, NIES50_46360.
* 4-Coumarate <=> 4-Hydroxystyrene. 4-Coumarate <=> 4-Hydroxystyrene + CO2 (R02952, EC 4.1.1.102). Catalysed by flavin prenyltransferase: NIES50_13660.
* Sinapyl alcohol <=> Syringyl lignin (R03919, EC 1.11.1.21). Catalysed by catalase-peroxidase: NIES50_59350.
* 3,4-Dihydroxy-L-phenylalanine <=> Dopamine. 3,4-Dihydroxy-L-phenylalanine <=> Dopamine + CO2 (R02080, EC 4.1.1.28). Catalysed by aromatic-L-amino-acid/L-tryptophan decarboxylase: NIES50_58580.
* Dopamine <=> 3,4-Dihydroxyphenylacetaldehyde. Dopamine + H2O + Oxygen <=> 3,4-Dihydroxyphenylacetaldehyde + Ammonia + Hydrogen peroxide (R04300, EC 1.4.3.21). Catalysed by primary-amine oxidase: tynA (NIES50_09600).
* (S)-4-Hydroxymandelate <=> 4-Hydroxyphenylglyoxylate. (S)-4-Hydroxymandelate + Oxygen <=> 4-Hydroxyphenylglyoxylate + Hydrogen peroxide (R06633, EC 1.1.3.46). Catalysed by 4-hydroxymandelate oxidase: NIES50_24820.
* L-Tyrosine <=> 3-(4-Hydroxyphenyl)pyruvate. L-Tyrosine + 2-Oxoglutarate <=> 3-(4-Hydroxyphenyl)pyruvate + L-Glutamate (R00734, EC 2.6.1.1, 2.6.1.9). Catalysed by aspartate aminotransferase: NIES50_60610; histidinol-phosphate aminotransferase: NIES50_13030, NIES50_52200.
* L-Tyrosine <=> Tyramine. L-Tyrosine <=> Tyramine + CO2 (R00736, EC 4.1.1.28). Catalysed by aromatic-L-amino-acid/L-tryptophan decarboxylase: NIES50_58580.
* Coniferyl alcohol <=> Guaiacyl lignin (R02596, EC 1.11.1.21). Catalysed by catalase-peroxidase: NIES50_59350.
* 4-Coumaryl alcohol <=> p-Hydroxyphenyl lignin (R04007, EC 1.11.1.21). Catalysed by catalase-peroxidase: NIES50_59350.
* Geranylgeranyl diphosphate <=> Phytyl diphosphate. Geranylgeranyl diphosphate + 3 H+ + 3 NADPH <=> Phytyl diphosphate + 3 NADP+ (R02063, EC 1.3.1.83). Catalysed by geranylgeranyl diphosphate/geranylgeranyl-bacteriochlorophyllide a reductase: NIES50_23260.
* Geranylgeranyl diphosphate <=> all-trans-Nonaprenyl diphosphate. Geranylgeranyl diphosphate + 5 Isopentenyl diphosphate <=> all-trans-Nonaprenyl diphosphate + 5 Diphosphate (R09251, EC 2.5.1.85). Catalysed by all-trans-nonaprenyl-diphosphate synthase: sds (NIES50_28570).
* Dimethylallyl diphosphate <=> tRNA containing 6-isopentenyladenosine. Dimethylallyl diphosphate + tRNA adenine <=> Diphosphate + tRNA containing 6-isopentenyladenosine (R01122, EC 2.5.1.75). Catalysed by tRNA dimethylallyltransferase: NIES50_24090.
* Dimethylallyl diphosphate <=> 1-Hydroxy-2-methyl-2-butenyl 4-diphosphate. Dimethylallyl diphosphate + 2 Oxidized ferredoxin + H2O <=> 1-Hydroxy-2-methyl-2-butenyl 4-diphosphate + 2 Reduced ferredoxin + 2 H+ (R08210, EC 1.17.7.4). Catalysed by 4-hydroxy-3-methylbut-2-en-1-yl diphosphate reductase: NIES50_63140.
* L-Valine <=> 3-Methyl-2-oxobutanoic acid. L-Valine + Pyruvate <=> 3-Methyl-2-oxobutanoic acid + L-Alanine (R01215, EC 2.6.1.66). Catalysed by valine--pyruvate aminotransferase: avtA (NIES50_22960).
* 2-Oxoglutarate <=> Succinyl-CoA. 2-Oxoglutarate + CoA + NAD+ <=> Succinyl-CoA + CO2 + NADH + H+ (R08549, EC 1.2.1.105). Catalysed by dihydrolipoyl dehydrogenase: NIES50_31660.
* L-Glutamate <=> L-Glutamyl 5-phosphate. ATP + L-Glutamate <=> ADP + L-Glutamyl 5-phosphate (R00239, EC 2.7.2.11). Catalysed by glutamate 5-kinase: NIES50_44350.
* L-Glutamate <=> N-Acetyl-L-glutamate. Acetyl-CoA + L-Glutamate <=> CoA + N-Acetyl-L-glutamate (R00259, EC 2.3.1.1). Catalysed by amino-acid N-acetyltransferase: NIES50_36200; glutamate N-acetyltransferase / amino-acid N-acetyltransferase: argJ (NIES50_40160), NIES50_44260.
* N-Acetyl-L-glutamate <=> N-Acetyl-L-glutamate 5-phosphate. ATP + N-Acetyl-L-glutamate <=> ADP + N-Acetyl-L-glutamate 5-phosphate (R02649, EC 2.7.2.8). Catalysed by acetylglutamate kinase: argB (NIES50_13240).
* Uroporphyrinogen I <=> Coproporphyrinogen I. Uroporphyrinogen I <=> Coproporphyrinogen I + 4 CO2 (R04972, EC 4.1.1.37). Catalysed by uroporphyrinogen decarboxylase: NIES50_58700.
* Protoporphyrin <=> Magnesium protoporphyrin. ATP + Protoporphyrin + Magnesium cation + H2O <=> ADP + Orthophosphate + Magnesium protoporphyrin + 2 H+ (R03877, EC 6.6.1.1). Catalysed by magnesium chelatase subunit H: NIES50_15960, chlH (NIES50_62720); magnesium chelatase subunit D: NIES50_49810; magnesium chelatase subunit I: NIES50_10360.
* Magnesium protoporphyrin <=> Magnesium protoporphyrin monomethyl ester. S-Adenosyl-L-methionine + Magnesium protoporphyrin <=> S-Adenosyl-L-homocysteine + Magnesium protoporphyrin monomethyl ester (R04237, EC 2.1.1.11). Catalysed by magnesium-protoporphyrin O-methyltransferase: NIES50_13600.
* Magnesium protoporphyrin monomethyl ester <=> 13(1)-Hydroxy-magnesium-protoporphyrin IX 13-monomethyl ester. Magnesium protoporphyrin monomethyl ester + NADPH + H+ + Oxygen <=> 13(1)-Hydroxy-magnesium-protoporphyrin IX 13-monomethyl ester + NADP+ + H2O (R06265, EC 1.14.13.81). Catalysed by magnesium-protoporphyrin IX monomethyl ester (oxidative) cyclase: NIES50_20090, NIES50_25120, NIES50_45750.
* 13(1)-Hydroxy-magnesium-protoporphyrin IX 13-monomethyl ester <=> 13(1)-Oxo-magnesium-protoporphyrin IX 13-monomethyl ester. 13(1)-Hydroxy-magnesium-protoporphyrin IX 13-monomethyl ester + NADPH + H+ + Oxygen <=> 13(1)-Oxo-magnesium-protoporphyrin IX 13-monomethyl ester + NADP+ + 2 H2O (R06266, EC 1.14.13.81). Catalysed by magnesium-protoporphyrin IX monomethyl ester (oxidative) cyclase: NIES50_20090, NIES50_25120, NIES50_45750.
* 13(1)-Oxo-magnesium-protoporphyrin IX 13-monomethyl ester <=> Divinylprotochlorophyllide. 13(1)-Oxo-magnesium-protoporphyrin IX 13-monomethyl ester + NADPH + H+ + Oxygen <=> Divinylprotochlorophyllide + NADP+ + 2 H2O (R06267, EC 1.14.13.81). Catalysed by magnesium-protoporphyrin IX monomethyl ester (oxidative) cyclase: NIES50_20090, NIES50_25120, NIES50_45750.
* 13(1)-Oxo-magnesium-protoporphyrin IX 13-monomethyl ester <=> Divinylprotochlorophyllide. 13(1)-Oxo-magnesium-protoporphyrin IX 13-monomethyl ester + S-Adenosyl-L-methionine <=> Divinylprotochlorophyllide + 5'-Deoxyadenosine + L-Methionine (R06270, EC 1.21.98.3). Catalysed by anaerobic magnesium-protoporphyrin IX monomethyl ester cyclase: NIES50_12150.
* 13(1)-Hydroxy-magnesium-protoporphyrin IX 13-monomethyl ester <=> 13(1)-Oxo-magnesium-protoporphyrin IX 13-monomethyl ester. 13(1)-Hydroxy-magnesium-protoporphyrin IX 13-monomethyl ester + S-Adenosyl-L-methionine <=> 13(1)-Oxo-magnesium-protoporphyrin IX 13-monomethyl ester + 5'-Deoxyadenosine + L-Methionine (R06269, EC 1.21.98.3). Catalysed by anaerobic magnesium-protoporphyrin IX monomethyl ester cyclase: NIES50_12150.
* Magnesium protoporphyrin monomethyl ester <=> 13(1)-Hydroxy-magnesium-protoporphyrin IX 13-monomethyl ester. Magnesium protoporphyrin monomethyl ester + S-Adenosyl-L-methionine + H2O <=> 13(1)-Hydroxy-magnesium-protoporphyrin IX 13-monomethyl ester + 5'-Deoxyadenosine + L-Methionine (R06268, EC 1.21.98.3). Catalysed by anaerobic magnesium-protoporphyrin IX monomethyl ester cyclase: NIES50_12150.
* Biliverdin <=> (3Z)-Phycocyanobilin. Biliverdin + 4 Reduced ferredoxin <=> (3Z)-Phycocyanobilin + 4 Oxidized ferredoxin (R05817, EC 1.3.7.5). Catalysed by phycocyanobilin:ferredoxin oxidoreductase: NIES50_62780.
* Biliverdin <=> 15,16-Dihydrobiliverdin. Biliverdin + Reduced ferredoxin <=> 15,16-Dihydrobiliverdin + Oxidized ferredoxin (R05818, EC 1.3.7.2). Catalysed by 15,16-dihydrobiliverdin:ferredoxin oxidoreductase: NIES50_52960.
* 15,16-Dihydrobiliverdin <=> (3Z)-Phycoerythrobilin. 15,16-Dihydrobiliverdin + Reduced ferredoxin <=> (3Z)-Phycoerythrobilin + Oxidized ferredoxin (R05819, EC 1.3.7.3). Catalysed by phycoerythrobilin:ferredoxin oxidoreductase: NIES50_52970.
* Heme <=> Heme O. Heme + H2O + trans,trans-Farnesyl diphosphate <=> Heme O + Diphosphate (R07411, EC 2.5.1.141). Catalysed by heme o synthase: NIES50_45050.
* Heme O <=> Heme A. Heme O + H2O + 2 Acceptor <=> Heme A + 2 Reduced acceptor (R07412, EC 1.17.99.9). Catalysed by heme a synthase: NIES50_45060.
* Heme <=> Biliverdin. Heme + 6 Reduced ferredoxin + 3 Oxygen + 6 H+ <=> Biliverdin + Fe2+ + CO + 6 Oxidized ferredoxin + 3 H2O (R11579, EC 1.14.15.20). Catalysed by heme oxygenase (biliverdin-producing, ferredoxin): NIES50_12170, NIES50_20110, NIES50_45760, NIES50_54390.
* Heme <=> Biliverdin-IX-delta. Heme + 3 Reduced acceptor + 3 Oxygen <=> Biliverdin-IX-delta + CO + Fe2+ + 3 Acceptor + 3 H2O (R11816, EC 1.14.99.58). Catalysed by heme oxygenase (biliverdin-IX-beta and delta-forming): NIES50_50490.
* 3-Phospho-D-glycerate <=> 3-Phospho-D-glyceroyl phosphate. ATP + 3-Phospho-D-glycerate <=> ADP + 3-Phospho-D-glyceroyl phosphate (R01512, EC 2.7.2.3). Catalysed by phosphoglycerate kinase: NIES50_34490.
* 3-Phospho-D-glycerate <=> 3-Phosphonooxypyruvate. 3-Phospho-D-glycerate + NAD+ <=> 3-Phosphonooxypyruvate + NADH + H+ (R01513, EC 1.1.1.95). Catalysed by D-3-phosphoglycerate dehydrogenase / 2-oxoglutarate reductase: NIES50_55880.
* L-Serine <=> Pyruvate. L-Serine <=> Pyruvate + Ammonia (R00220, EC 4.3.1.19). Catalysed by threonine dehydratase: NIES50_57180.
* O-Phospho-L-serine <=> 3-Phosphonooxypyruvate. O-Phospho-L-serine + 2-Oxoglutarate <=> 3-Phosphonooxypyruvate + L-Glutamate (R04173, EC 2.6.1.52). Catalysed by phosphoserine aminotransferase: NIES50_27440.
* L-Homocysteine <=> L-Methionine. 5-Methyltetrahydrofolate + L-Homocysteine <=> Tetrahydrofolate + L-Methionine (R00946, EC 2.1.1.13). Catalysed by 5-methyltetrahydrofolate--homocysteine methyltransferase: NIES50_23560.
* 2-(2'-Methylthio)ethylmalic acid <=> 3-(2'-Methylthio)ethylmalic acid (R08620, EC 4.2.1.170). Catalysed by 3-isopropylmalate/(R)-2-methylmalate dehydratase large subunit: NIES50_20050.
* 2-Phospho-D-glycerate <=> Phosphoenolpyruvate. 2-Phospho-D-glycerate <=> Phosphoenolpyruvate + H2O (R00658, EC 4.2.1.11). Catalysed by enolase 1/2/3: NIES50_10730.
* 2-Phospho-D-glycerate <=> 3-Phospho-D-glycerate (R01518, EC 5.4.2.12). Catalysed by 2,3-bisphosphoglycerate-independent phosphoglycerate mutase: NIES50_03180.
* Ammonia <=> L-Glutamine. L-Glutamine + H2O <=> L-Glutamate + Ammonia (R00256, EC 3.5.1.2, 6.3.5.5). Catalysed by glutaminase: NIES50_51240, NIES50_62420; carbamoyl-phosphate synthase large subunit: carB; carbamoyl-phosphate synthase small subunit: NIES50_64870; phosphoribosylformylglycinamidine synthase subunit PurQ / glutaminase: NIES50_65040.
* L-Proline <=> (S)-1-Pyrroline-5-carboxylate. L-Proline + NAD+ <=> (S)-1-Pyrroline-5-carboxylate + NADH + H+ (R01248, EC 1.5.1.2). Catalysed by pyrroline-5-carboxylate reductase: NIES50_38540.
* L-Proline <=> (S)-1-Pyrroline-5-carboxylate. L-Proline + NADP+ <=> (S)-1-Pyrroline-5-carboxylate + NADPH + H+ (R01251, EC 1.5.1.2). Catalysed by pyrroline-5-carboxylate reductase: NIES50_38540.
* L-Proline <=> (S)-1-Pyrroline-5-carboxylate. L-Proline + Quinone <=> (S)-1-Pyrroline-5-carboxylate + Hydroquinone (R01253, EC 1.5.5.2). Catalysed by RHH-type transcriptional regulator, proline utilization regulon repressor / proline dehydrogenase / delta 1-pyrroline-5-carboxylate dehydrogenase: NIES50_65830.
